One subsystem of Os_PlantSeed_SEED_model (rtsantos3/RiceMM), a genome-scale metabolic model of Oryza sativa Japonica Group: 15 reactions and 23 genes.
The model file names no subsystems; reactions are grouped by the subsystem or pathway that their identifiers have in BiGG, VMH, KEGG or MetaCyc, so a group may be only a fragment of its pathway.

1. hydrogen-peroxide:hydrogen-peroxide oxidoreductase, EC 1.11.1.21, 1.11.1.6
   2 H2O2 -> 2 H2O + O2  (cytosol)
   Genes: unknown gene

2. hydrogen-peroxide:hydrogen-peroxide oxidoreductase, EC 1.11.1.21, 1.11.1.6
   2 H2O2 -> 2 H2O + O2  (peroxisome)
   Genes: LOC_Os02g02400 or LOC_Os03g03910 or LOC_Os06g51150

3. (S)-2-Hydroxy-acid:oxygen 2-oxidoreductase, EC 1.1.3.15
   O2 + Glycolate -> H2O2 + Glyoxalate  (peroxisome)
   Genes: LOC_Os03g57220 or LOC_Os04g53214 or LOC_Os07g05820

4. ICL, EC 4.1.3.1
   D-threo-Isocitric acid <-> Succinate + Glyoxalate  (peroxisome)
   Genes: LOC_Os07g34520

5. Formate:NAD+ oxidoreductase, EC 1.17.1.9, 1.2.1.2
   NAD + Formate -> NADH + CO2  (cytosol)
   Genes: unknown gene

6. Formate:NAD+ oxidoreductase, EC 1.17.1.9, 1.2.1.2
   NAD + Formate -> NADH + CO2  (matrix)
   Genes: LOC_Os06g29180 or LOC_Os06g29220

7. glycine synthase, EC 1.4.4.2, 1.8.1.4, 2.1.2.10
   NAD + Glycine + Tetrahydrofolate -> NADH + CO2 + NH3 + 5-10-Methylenetetrahydrofolate  (matrix)
   Genes: unknown gene and (LOC_Os01g22520 or LOC_Os05g06750) and (LOC_Os02g07410 or LOC_Os06g45670 or LOC_Os10g37180) and (LOC_Os01g51410 or LOC_Os06g40940)

8. glycolaldehyde:NAD+ oxidoreductase, EC 1.2.1.21
   H2O + NAD + Glycolaldehyde <-> NADH + 2 H+ + Glycolate  (cytosol)
   Genes: unknown gene

9. 2-Phosphoglycolate phosphohydrolase, EC 3.1.3.18
   H2O + 2-Phosphoglycolate <-> Phosphate + Glycolate  (cytosol)
   Genes: unknown gene

10. 2-Phosphoglycolate phosphohydrolase, EC 3.1.3.18
   H2O + 2-Phosphoglycolate <-> Phosphate + Glycolate  (nucleus)
   Genes: unknown gene

11. D-Ribulose 1,5-bisphosphate carboxy-lyase (dimerizing), EC 4.1.1.-, 4.1.1.39
   O2 + D-Ribulose 1,5-bisphosphate -> 2 H+ + 3-Phosphoglycerate + 2-Phosphoglycolate  (stroma)
   Genes: (LOC_Os01g58020 or LOC_Os05g35330 or LOC_Os10g21268 or LOC_Os11g32770 or LOC_Os12g10580) and LOC_Os02g05830

12. 2-Phosphoglycolate phosphohydrolase, EC 3.1.3.18
   H2O + 2-Phosphoglycolate <-> Phosphate + Glycolate  (stroma)
   Genes: LOC_Os09g08660

13. (S)-2-Hydroxy-acid:oxygen 2-oxidoreductase, EC 1.1.3.15
   O2 + Glycolate -> H2O2 + Glyoxalate  (stroma)
   Genes: LOC_Os03g57220 or LOC_Os07g05820

14. D-Ribulose 1,5-bisphosphate carboxy-lyase (dimerizing), EC 4.1.1.-, 4.1.1.39
   O2 + D-Ribulose 1,5-bisphosphate -> 2 H+ + 3-Phosphoglycerate + 2-Phosphoglycolate  (peroxisome)
   Genes: unknown gene

15. ICL, EC 4.1.3.1
   D-threo-Isocitric acid <-> Succinate + Glyoxalate  (cytosol)
   Genes: unknown gene

Genes: LOC_Os02g02400, LOC_Os03g03910, LOC_Os06g51150, LOC_Os03g57220, LOC_Os07g05820, LOC_Os04g53214, LOC_Os06g29180, LOC_Os06g29220, LOC_Os01g22520, LOC_Os05g06750, LOC_Os02g07410, LOC_Os06g45670, LOC_Os10g37180, LOC_Os01g51410, LOC_Os06g40940, LOC_Os09g08660, LOC_Os01g58020, LOC_Os05g35330, LOC_Os10g21268, LOC_Os11g32770, LOC_Os12g10580, LOC_Os02g05830, LOC_Os07g34520

Subsystem: Glyoxylate and dicarboxylate metabolism